A KEGG organism pathway
Organism: Meleagris gallopavo (turkey) (Eukaryotes > Animals > Birds > Galliformes) (part 13 of 14)
Projected from a reference pathway through KEGG orthologs, so not all of it need apply to this organism.

## Further reactions
5-Hydroxyindoleacetaldehyde <=> 5-Hydroxyindoleacetate. 5-Hydroxyindoleacetaldehyde + Oxygen + H2O <=> 5-Hydroxyindoleacetate + Hydrogen peroxide (R04904, EC 1.2.3.1). Catalysed by aldehyde oxidase: AOX1, LOC100549268.
5-Hydroxykynurenamine <=> 4,6-Dihydroxyquinoline. 5-Hydroxykynurenamine + H2O + Oxygen <=> 4,6-Dihydroxyquinoline + Ammonia + Hydrogen peroxide + H2O (R04908, EC 1.4.3.4). Catalysed by monoamine oxidase: 100540209, 100540365.
5-Hydroxykynurenamine <=> 5-Hydroxykynurenine. 5-Hydroxykynurenamine + CO2 <=> 5-Hydroxykynurenine (R04909, EC 4.1.1.28). Catalysed by aromatic-L-amino-acid/L-tryptophan decarboxylase: DDC.
Se-Methyl-L-selenocysteine <=> Methaneselenol. Se-Methyl-L-selenocysteine + H2O <=> Pyruvate + Ammonia + Methaneselenol (R09366, EC 4.4.1.1, 4.4.1.13). Catalysed by kynurenine---oxoglutarate transaminase / cysteine-S-conjugate beta-lyase / glutamine---phenylpyruvate transaminase: KYAT1, KYAT3; cystathionine gamma-lyase: CTH.
L-Selenocystathionine <=> Selenohomocysteine. L-Selenocystathionine + H2O <=> Selenohomocysteine + Ammonia + Pyruvate (R04941, EC 4.4.1.13). Catalysed by kynurenine---oxoglutarate transaminase / cysteine-S-conjugate beta-lyase / glutamine---phenylpyruvate transaminase: KYAT1, KYAT3.
Selenohomocysteine <=> L-Selenomethionine. Selenohomocysteine + 5-Methyltetrahydropteroyltri-L-glutamate <=> L-Selenomethionine + Tetrahydropteroyltri-L-glutamate (R09365, EC 2.1.1.13). Catalysed by 5-methyltetrahydrofolate--homocysteine methyltransferase: MTR.
L-Selenomethionine <=> Methaneselenol. L-Selenomethionine + H2O <=> Methaneselenol + Ammonia + 2-Oxobutanoate (R04770, EC 4.4.1.1). Catalysed by cystathionine gamma-lyase: CTH.
L-Selenomethionine <=> Selenomethionyl-tRNA(Met). ATP + L-Selenomethionine + tRNA(Met) <=> AMP + Diphosphate + Selenomethionyl-tRNA(Met) (R04773, EC 6.1.1.10). Catalysed by methionyl-tRNA synthetase: MARS2 (100542327), MARS1 (100547453), 104915862.
D-Urobilinogen <=> Bilirubin beta-diglucuronide. Bilirubin beta-diglucuronide + 2 H2O + 3 Reduced acceptor <=> D-Urobilinogen + 2 D-Glucuronate + 3 Acceptor (R04979, EC 3.2.1.31). Catalysed by beta-glucuronidase: GUSB.
GA1 <=> GA2. GA1 + H2O <=> GA2 + D-Galactose (R05112, EC 3.2.1.23). Catalysed by beta-galactosidase: GLB1.
GA2 <=> Lactosylceramide. GA2 + H2O <=> Lactosylceramide + N-Acetyl-D-galactosamine (R03492, EC 3.2.1.52). Catalysed by hexosaminidase: HEXA, HEXB.
trans-3-Chloroacrylic acid <=> trans-3-Chloroallyl aldehyde. trans-3-Chloroallyl aldehyde + H2O <=> trans-3-Chloroacrylic acid + 2 H+ (R05237, EC 1.2.1.3). Catalysed by aldehyde dehydrogenase (NAD+): ALDH3A2, ALDH2.
trans-3-Chloroallyl aldehyde <=> trans-3-Chloro-2-propene-1-ol. trans-3-Chloro-2-propene-1-ol + NAD+ <=> trans-3-Chloroallyl aldehyde + NADH + H+ (R05233, EC 1.1.1.1). Catalysed by S-(hydroxymethyl)glutathione dehydrogenase / alcohol dehydrogenase: 100544708.
cis-3-Chloroacrylic acid <=> cis-3-Chloroallyl aldehyde. cis-3-Chloroallyl aldehyde + H2O <=> cis-3-Chloroacrylic acid + 2 H+ (R05238, EC 1.2.1.3). Catalysed by aldehyde dehydrogenase (NAD+): ALDH3A2, ALDH2.
cis-3-Chloroallyl aldehyde <=> cis-3-Chloro-2-propene-1-ol. cis-3-Chloro-2-propene-1-ol + NAD+ <=> cis-3-Chloroallyl aldehyde + NADH + H+ (R05234, EC 1.1.1.1). Catalysed by S-(hydroxymethyl)glutathione dehydrogenase / alcohol dehydrogenase: 100544708.
Chloroacetic acid <=> Chloroacetaldehyde. Chloroacetaldehyde + NAD+ + H2O <=> Chloroacetic acid + NADH + H+ (R05286, EC 1.2.1.3). Catalysed by aldehyde dehydrogenase (NAD+): ALDH3A2, ALDH2.
cis-2-Chloro-4-carboxymethylenebut-2-en-1,4-olide <=> 2-Chloromaleylacetate. cis-2-Chloro-4-carboxymethylenebut-2-en-1,4-olide + H2O <=> 2-Chloromaleylacetate (R05511, EC 3.1.1.45). Catalysed by carboxymethylenebutenolidase: 100538725, 100539497.
Reduced riboflavin <=> Riboflavin. Reduced riboflavin + NADP+ <=> Riboflavin + NADPH + H+ (R05707, EC 1.5.1.30). Catalysed by biliverdin reductase / flavin reductase: BLVRB.
1-Phosphatidyl-1D-myo-inositol 3,5-bisphosphate <=> 1-Phosphatidyl-1D-myo-inositol 3-phosphate. ATP + 1-Phosphatidyl-1D-myo-inositol 3-phosphate <=> ADP + 1-Phosphatidyl-1D-myo-inositol 3,5-bisphosphate (R05802, EC 2.7.1.150). Catalysed by 1-phosphatidylinositol-3-phosphate 5-kinase: PIKFYVE (100544400).
Sialyl-Tn antigen <=> Tn antigen. CMP-N-acetylneuraminate + Tn antigen <=> CMP + Sialyl-Tn antigen (R05911, EC 2.4.3.3). Catalysed by alpha-N-acetylgalactosaminide alpha-2,6-sialyltransferase (sialyltransferase 7A): ST6GALNAC1.
GT1aalpha <=> GD1a. CMP-N-acetylneuraminate + GD1a <=> CMP + GT1aalpha (R05945). Catalysed by N-acetylgalactosaminide alpha-2,6-sialyltransferase (sialyltransferase 7F): ST6GALNAC6 (100543383).
GQ1balpha <=> GT1b. CMP-N-acetylneuraminate + GT1b <=> CMP + GQ1balpha (R05951). Catalysed by N-acetylgalactosaminide alpha-2,6-sialyltransferase (sialyltransferase 7F): ST6GALNAC6.
GD1a <=> GM1b. CMP-N-acetylneuraminate + GM1b <=> CMP + GD1a (R05959, EC 2.4.3.7). Catalysed by N-acetylgalactosaminide alpha-2,6-sialyltransferase (sialyltransferase 7C): ST6GALNAC3; N-acetylgalactosaminide alpha-2,6-sialyltransferase (sialyltransferase 7D): ST6GALNAC4; N-acetylgalactosaminide alpha-2,6-sialyltransferase (sialyltransferase 7E): ST6GALNAC5 (100540599); N-acetylgalactosaminide alpha-2,6-sialyltransferase (sialyltransferase 7F): ST6GALNAC6.
Forssman antigen <=> Globoside. UDP-N-acetyl-D-galactosamine + Globoside <=> UDP + Forssman antigen (R05965, EC 2.4.1.88). Catalysed by globoside alpha-N-acetylgalactosaminyltransferase: GBGT1.
Forssman antigen <=> Globoside. H2O + Forssman antigen <=> N-Acetyl-D-galactosamine + Globoside (R05966, EC 3.2.1.49). Catalysed by alpha-N-acetylgalactosaminidase: NAGA (100548783).
Sialyl-3-paragloboside <=> IV3NeuAc,III3Fuc-nLc4Cer. GDP-L-fucose + Sialyl-3-paragloboside <=> GDP + IV3NeuAc,III3Fuc-nLc4Cer (R06075, EC 2.4.1.65, 2.4.1.-). Catalysed by galactoside 3(4)-fucosyltransferase 3: FUT6; galactoside alpha-1,3-fucosyltransferase 4: FUT4; galactoside alpha-1,3-fucosyltransferase 7: FUT7 (100542759).
Fuc-Lc4Cer <=> Lc4Cer. GDP-L-fucose + Lc4Cer <=> GDP + Fuc-Lc4Cer (R06155, EC 2.4.1.65). Catalysed by galactoside 3(4)-fucosyltransferase 3: FUT6.
Type IA glycolipid <=> ALeb glycolipid. GDP-L-fucose + Type IA glycolipid <=> GDP + ALeb glycolipid (R06162, EC 2.4.1.65). Catalysed by galactoside 3(4)-fucosyltransferase 3: FUT6.
L-Allothreonine <=> Glycine. L-Allothreonine <=> Glycine + Acetaldehyde (R06171, EC 4.1.2.48). Catalysed by threonine aldolase: 100547437.
20-HETE <=> Arachidonate. Arachidonate + [Reduced NADPH---hemoprotein reductase] + Oxygen <=> 20-HETE + [Oxidized NADPH---hemoprotein reductase] + H2O (R07041, EC 1.14.14.80). Catalysed by long-chain fatty acid omega-monooxygenase: CYP2U1 (100543147).
11H-14,15-EETA <=> 15(S)-HPETE. 15(S)-HPETE <=> 11H-14,15-EETA (R07043, EC 1.14.14.1). Catalysed by cytochrome P450 family 2 subfamily C: 100544448, LOC104915610; cytochrome P450 family 2 subfamily J: 100547794, LOC100549121, 104912427, 104912428, 104912494, LOC146543743.
15(S)-HPETE <=> (15S)-15-Hydroxy-5,8,11-cis-13-trans-eicosatetraenoate. 2 Glutathione + 15(S)-HPETE <=> Glutathione disulfide + (15S)-15-Hydroxy-5,8,11-cis-13-trans-eicosatetraenoate + H2O (R07035, EC 1.11.1.12). Catalysed by phospholipid-hydroperoxide glutathione peroxidase: GPX4.
15(S)-HPETE <=> 15H-11,12-EETA (R07042, EC 1.14.14.1). Catalysed by cytochrome P450 family 2 subfamily C: 100544448, LOC104915610; cytochrome P450 family 2 subfamily J: 100547794, LOC100549121, 104912427, 104912428, 104912494, LOC146543743.
15H-11,12-EETA <=> 11,12,15-THETA. 15H-11,12-EETA + H2O <=> 11,12,15-THETA (R07044, EC 1.14.14.1). Catalysed by cytochrome P450 family 2 subfamily J: 100547794, LOC100549121, 104912427, 104912428, 104912494, LOC146543743.
11H-14,15-EETA <=> 11,14,15-THETA. 11H-14,15-EETA + H2O <=> 11,14,15-THETA (R07045, EC 1.14.14.1). Catalysed by cytochrome P450 family 2 subfamily J: 100547794, LOC100549121, 104912427, 104912428, 104912494, LOC146543743.
19(S)-HETE <=> Arachidonate. Arachidonate + [Reduced NADPH---hemoprotein reductase] + Oxygen <=> 19(S)-HETE + [Oxidized NADPH---hemoprotein reductase] + H2O (R07046, EC 1.14.14.1, 1.14.14.80). Catalysed by cytochrome P450 family 2 subfamily J: 100547794, LOC100549121, 104912427, 104912428, 104912494, LOC146543743; long-chain fatty acid omega-monooxygenase: CYP2U1.
9(10)-EpOME <=> Linoleate. Linoleate + Oxygen + NADPH + H+ <=> 9(10)-EpOME + NADP+ + H2O (R07055, EC 1.14.14.1). Catalysed by cytochrome P450 family 2 subfamily C: 100544448, LOC104915610; cytochrome P450 family 2 subfamily J: 100547794, LOC100549121, 104912427, 104912428, 104912494, LOC146543743; cytochrome P450 family 3 subfamily A: CYP3A80, CYP3A37.
12(13)-EpOME <=> Linoleate. Linoleate + Oxygen + NADPH + H+ <=> 12(13)-EpOME + NADP+ + H2O (R07056, EC 1.14.14.1). Catalysed by cytochrome P450 family 2 subfamily C: 100544448, LOC104915610; cytochrome P450 family 2 subfamily J: 100547794, LOC100549121, 104912427, 104912428, 104912494, LOC146543743; cytochrome P450 family 3 subfamily A: CYP3A80, CYP3A37.
1-(1-Alkenyl)-sn-glycero-3-phosphoethanolamine <=> O-1-Alk-1-enyl-2-acyl-sn-glycero-3-phosphoethanolamine. O-1-Alk-1-enyl-2-acyl-sn-glycero-3-phosphoethanolamine + H2O <=> 1-(1-Alkenyl)-sn-glycero-3-phosphoethanolamine + Carboxylate (R07379, EC 3.1.1.4). Catalysed by secretory phospholipase A2: LOC100539729, PLA2G10, LOC100543329, LOC100543487, PLA2G12A, PLA2G12B, LOC100551023, LOC100551192, PROCA1, LOC104914211, LOC116216161, PLA2G3; phospholipase B1, membrane-associated: PLB1; cytosolic phospholipase A2: LOC100542475, LOC100542789, LOC100543408, PLA2G4F, PLA2G4B, PLA2G4A, LOC104911084, LOC109367730, LOC109367980, LOC146544289; calcium-independent phospholipase A2: PLA2G6.
1-(1-Alkenyl)-sn-glycero-3-phosphoethanolamine <=> 1-(1-Alkenyl)-sn-glycerol. 1-(1-Alkenyl)-sn-glycero-3-phosphoethanolamine + H2O <=> 1-(1-Alkenyl)-sn-glycerol + Ethanolamine phosphate (R07380, EC 3.1.4.-). Catalysed by ectonucleotide pyrophosphatase/phosphodiesterase family member 6: ENPP6 (100545877).
1-(1-Alkenyl)-sn-glycero-3-phosphoethanolamine <=> 1-(1-Alkenyl)-sn-glycero-3-phosphate. 1-(1-Alkenyl)-sn-glycero-3-phosphoethanolamine + H2O <=> 1-(1-Alkenyl)-sn-glycero-3-phosphate + Ethanolamine (R07388, EC 3.1.4.39). Catalysed by ectonucleotide pyrophosphatase/phosphodiesterase family member 2: ENPP2 (100541506); lysophospholipase D: GDPD1 (100550715).
4-Fluoromuconolactone <=> 2-Maleylacetate. 4-Fluoromuconolactone + H2O <=> 2-Maleylacetate + Hydrofluoric acid (R08121, EC 3.1.1.45). Catalysed by carboxymethylenebutenolidase: 100538725, 100539497.
9-cis-Retinol <=> 9-cis-Retinal. 9-cis-Retinol + NAD+ <=> 9-cis-Retinal + NADH + H+ (R08382, EC 1.1.1.315). Catalysed by 11-cis-retinol dehydrogenase / 3alpha-hydroxysteroid dehydrogenase: RDH5.
9-cis-Retinal <=> 9-cis-Retinoic acid. 9-cis-Retinal + Oxygen + H2O <=> 9-cis-Retinoic acid + Hydrogen peroxide (R08384, EC 1.2.3.1). Catalysed by aldehyde oxidase: AOX1, LOC100549268.
9-cis-Retinal <=> 9-cis-Retinoic acid. 9-cis-Retinal + NAD+ + H2O <=> 9-cis-Retinoic acid + NADH + H+ (R08385, EC 1.2.1.36). Catalysed by retinal dehydrogenase: ALDH1A2, ALDH1A3, ALDH1A1.
9-cis-Retinol <=> 9-cis-Retinal. 9-cis-Retinol + NADP+ <=> 9-cis-Retinal + NADPH + H+ (R08383, EC 1.1.1.-). Catalysed by dehydrogenase/reductase SDR family member 4: 104916486; retinol dehydrogenase 12: 100540846.
Allopregnanolone <=> 5alpha-Pregnane-3alpha,17alpha-diol-20-one. Allopregnanolone + [Reduced NADPH---hemoprotein reductase] + Oxygen <=> 5alpha-Pregnane-3alpha,17alpha-diol-20-one + [Oxidized NADPH---hemoprotein reductase] + H2O (R13213, EC 1.14.14.19). Catalysed by steroid 17alpha-monooxygenase / 17alpha-hydroxyprogesterone deacetylase: CYP17A1.
N-Acetyl-D-galactosamine <=> N-Acetyl-alpha-D-galactosamine 1-phosphate. N-Acetyl-D-galactosamine + ATP <=> N-Acetyl-alpha-D-galactosamine 1-phosphate + ADP (R08967, EC 2.7.1.157). Catalysed by N-acetylgalactosamine kinase: GALK2 (100541570).
Links Long-chain acyl-CoA and CoA. Long-chain acyl-CoA + H2O <=> Long-chain fatty acid + CoA (R09450, EC 3.1.2.2). Catalysed by acyl-coenzyme A thioesterase 1/2/4: 100542633, 100545422, 100545577; acyl-coenzyme A thioesterase THEM4: LOC104915960 (104915960); acyl-coenzyme A thioesterase 7: ACOT7; acyl-coenzyme A thioesterase MBLAC2: MBLAC2 (146542267).
FADH2 <=> FAD. FAD + NADPH + H+ <=> FADH2 + NADP+ (R09520, EC 1.5.1.30). Catalysed by biliverdin reductase / flavin reductase: BLVRB.
Phosphatidylinositol-3,4,5-trisphosphate <=> 1-Phosphatidyl-1D-myo-inositol 3,4-bisphosphate. Phosphatidylinositol-3,4,5-trisphosphate + H2O <=> 1-Phosphatidyl-1D-myo-inositol 3,4-bisphosphate + Orthophosphate (R09827, EC 3.1.3.36, 3.1.3.86). Catalysed by inositol polyphosphate 5-phosphatase INPP5B/F: INPP5B, OCRL; phosphatidylinositol-3,4,5-trisphosphate 5-phosphatase 1: INPP5D (100549631); phosphatidylinositol-3,4,5-trisphosphate 5-phosphatase 2: LOC100540799 (100540799), INPPL1 (104917056); inositol polyphosphate 5-phosphatase INPP5E: INPP5E; synaptojanin: SYNJ1, SYNJ2, 104914270.
Leukotriene C4 <=> Leukotriene D4. Leukotriene C4 + H2O <=> Leukotriene D4 + L-Glutamate (R09875, EC 3.4.19.14). Catalysed by gamma-glutamyltranspeptidase / glutathione hydrolase / leukotriene-C4 hydrolase: GGT5, GGT1.
2,3-Epoxymenaquinone <=> Menaquinol. 2,3-Epoxymenaquinone + Gla protein + H2O <=> Menaquinol + Gla protein precursor + CO2 + Oxygen (R09991, EC 4.1.1.90). Catalysed by vitamin K-dependent gamma-carboxylase: GGCX.
2,3-Epoxymenaquinone <=> Menaquinone. 2,3-Epoxymenaquinone + Dithiothreitol <=> Menaquinone + Oxidized dithiothreitol + H2O (R09992, EC 1.17.4.4). Catalysed by vitamin-K-epoxide reductase (warfarin-sensitive): VKORC1L1, 104915861.
Linamarin <=> Acetone cyanohydrin. Linamarin + H2O <=> Acetone cyanohydrin + beta-D-Glucose (R10040, EC 3.2.1.21). Catalysed by beta-glucosidase: 104914291.
N-Acetylaspartylglutamylglutamate <=> N-Acetylaspartylglutamate. N-Acetylaspartylglutamylglutamate + H2O <=> N-Acetylaspartylglutamate + L-Glutamate (R10688, EC 3.4.17.21). Catalysed by glutamate carboxypeptidase II (folate hydrolase 1): 100550377, LOC100550836 (100550836).
N-Acetylaspartylglutamate <=> N-Acetyl-L-aspartate. ATP + N-Acetyl-L-aspartate + L-Glutamate <=> ADP + Orthophosphate + N-Acetylaspartylglutamate (R10678, EC 6.3.2.41). Catalysed by beta-citrylglutamate/N-acetylaspartylglutamate synthase: RIMKLB, 104916636.
N-Acetylaspartylglutamate <=> N-Acetyl-L-aspartate. N-Acetylaspartylglutamate + H2O <=> N-Acetyl-L-aspartate + L-Glutamate (R10687, EC 3.4.17.21). Catalysed by glutamate carboxypeptidase II (folate hydrolase 1): 100550377, LOC100550836.
Very-long-chain (3R)-3-hydroxyacyl-CoA <=> Very-long-chain 3-oxoacyl-CoA. Very-long-chain (3R)-3-hydroxyacyl-CoA + NADP+ <=> Very-long-chain 3-oxoacyl-CoA + NADPH + H+ (R10826, EC 1.1.1.330). Catalysed by 17beta-estradiol 17-dehydrogenase / very-long-chain 3-oxoacyl-CoA reductase: HSD17B12, 104911129.
Very-long-chain (3R)-3-hydroxyacyl-CoA <=> Very-long-chain trans-2,3-dehydroacyl-CoA. Very-long-chain (3R)-3-hydroxyacyl-CoA <=> Very-long-chain trans-2,3-dehydroacyl-CoA + H2O (R10827, EC 4.2.1.134). Catalysed by very-long-chain (3R)-3-hydroxyacyl-CoA dehydratase: HACD3 (100542802), HACD1 (100547269), HACD2 (100548753), HACD4 (104915048).
1-Phosphatidyl-1D-myo-inositol 3,5-bisphosphate <=> 1-Phosphatidyl-1D-myo-inositol 5-phosphate. 1-Phosphatidyl-1D-myo-inositol 3,5-bisphosphate + H2O <=> 1-Phosphatidyl-1D-myo-inositol 5-phosphate + Orthophosphate (R10928, EC 3.1.3.95). Catalysed by myotubularin: MTM1; myotubularin-related protein 1/2: MTMR2 (100546486), MTMR1 (100547943); myotubularin-related protein 3/4: MTMR3 (100548510), MTMR4 (100549025); myotubularin-related protein 6/7/8: MTMR6 (100547050), MTMR8 (100547739), 100551000, MTMR7 (104910766); myotubularin-related protein 14: MTMR14 (100542441).
1-Phosphatidyl-1D-myo-inositol 5-phosphate <=> 1-Phosphatidyl-D-myo-inositol 4,5-bisphosphate. ATP + 1-Phosphatidyl-1D-myo-inositol 5-phosphate <=> ADP + 1-Phosphatidyl-D-myo-inositol 4,5-bisphosphate (R05803, EC 2.7.1.149). Catalysed by 1-phosphatidylinositol-5-phosphate 4-kinase: PIP4K2A (100543719), PIP4K2B (100551336), PIP4K2C (146542413).
(S)-2-Aminobutanoate <=> 2-Oxobutanoate. (S)-2-Aminobutanoate + 2-Oxoglutarate <=> 2-Oxobutanoate + L-Glutamate (R10991, EC 2.6.1.42). Catalysed by branched-chain amino acid aminotransferase: BCAT1.
(S)-2-Aminobutanoate <=> 2-Oxobutanoate. L-Alanine + 2-Oxobutanoate <=> Pyruvate + (S)-2-Aminobutanoate (R10992, EC 2.6.1.44). Catalysed by alanine-glyoxylate transaminase / (R)-3-amino-2-methylpropionate-pyruvate transaminase: AGXT2.
(S)-2-Aminobutanoate <=> gamma-L-Glutamyl-L-2-aminobutyrate. ATP + L-Glutamate + (S)-2-Aminobutanoate <=> ADP + Orthophosphate + gamma-L-Glutamyl-L-2-aminobutyrate (R10993, EC 6.3.2.2). Catalysed by glutamate---cysteine ligase catalytic subunit: GCLC; glutamate---cysteine ligase regulatory subunit: GCLM.
gamma-L-Glutamyl-L-2-aminobutyrate <=> Ophthalmate. ATP + gamma-L-Glutamyl-L-2-aminobutyrate + Glycine <=> ADP + Orthophosphate + Ophthalmate (R10994, EC 6.3.2.3). Catalysed by glutathione synthase: GSS.
1-Phosphatidyl-1D-myo-inositol 3,5-bisphosphate <=> 1-Phosphatidyl-1D-myo-inositol 3-phosphate. 1-Phosphatidyl-1D-myo-inositol 3,5-bisphosphate + H2O <=> 1-Phosphatidyl-1D-myo-inositol 3-phosphate + Orthophosphate (R12124, EC 3.1.3.-). Catalysed by phosphatidylinositol 3,5-bisphosphate 5-phosphatase: FIG4 (100544646).
Polyprenol <=> Dolichol. Dolichol + NADP+ <=> Polyprenol + NADPH + H+ (R12299, EC 1.3.1.94). Catalysed by 3-oxo-5-alpha-steroid 4-dehydrogenase 3 / polyprenol reductase: SRD5A3.
Dolichol <=> Dolichyl phosphate. CTP + Dolichol <=> CDP + Dolichyl phosphate (R01018, EC 2.7.1.108). Catalysed by dolichol kinase: DOLK (100549792).
Dolichol <=> Dolichal. Dolichol + NADP+ <=> Dolichal + NADPH + H+ (R13403, EC 1.1.1.441). Catalysed by polyprenol dehydrogenase [NAD(P)H]: DHRSX (100547097).
Dolichal <=> ditrans,polycis-Polyprenal. Dolichal + NADP+ <=> ditrans,polycis-Polyprenal + NADPH + H+ (R13444, EC 1.3.1.94). Catalysed by 3-oxo-5-alpha-steroid 4-dehydrogenase 3 / polyprenol reductase: SRD5A3.
C22972 <=> C22966 + Hexadecanoic acid. C22972 + H2O <=> C22966 + Hexadecanoic acid (R12687, EC 3.-.-.-). Catalysed by GPI inositol-deacylase: PGAP1.
C22966 <=> C22967. C22966 + H2O <=> C22967 + Unsaturated fatty acid (R13395, EC 3.1.1.-). Catalysed by post-GPI attachment to proteins factor 3: PGAP3.
Daidzin <=> Daidzein. Daidzin + H2O <=> Daidzein + beta-D-Glucose (R13051, EC 3.2.1.21). Catalysed by beta-glucosidase: 104914291.
Type II A antigen <=> III3,IV2Fuca,IV3GalNAca-nLc4-Cer. Type II A antigen + GDP-L-fucose <=> III3,IV2Fuca,IV3GalNAca-nLc4-Cer + GDP (R13173, EC 2.4.1.65). Catalysed by galactoside 3(4)-fucosyltransferase 3: FUT6.
5alpha-Pregnane-3,20-dione <=> 5alpha-Pregnan-17alpha-ol-3,20-dione. 5alpha-Pregnane-3,20-dione + [Reduced NADPH---hemoprotein reductase] + Oxygen <=> 5alpha-Pregnan-17alpha-ol-3,20-dione + [Oxidized NADPH---hemoprotein reductase] + H2O (R13212, EC 1.14.14.19). Catalysed by steroid 17alpha-monooxygenase / 17alpha-hydroxyprogesterone deacetylase: CYP17A1.
(GlcN)1 (Man)3 (EtN)2 (P)2 (protein)1 (Ino-P)1 <=> (GalNAc)1 (GlcN)1 (Man)3 (EtN)2 (P)2 (protein)1 (Ino-P)1. UDP-N-acetyl-D-galactosamine + G13046 <=> UDP + G13350 (R13390). Catalysed by post-GPI attachment to proteins factor 4: PGAP4 (100538606).
Polyprenol <=> ditrans,polycis-Polyprenal. Polyprenol + NAD+ <=> ditrans,polycis-Polyprenal + NADH + H+ (R13402, EC 1.1.1.441). Catalysed by polyprenol dehydrogenase [NAD(P)H]: DHRSX.
21-Deoxycortisol <=> 11beta-Hydroxyandrost-4-ene-3,17-dione. 21-Deoxycortisol + [Reduced NADPH---hemoprotein reductase] + Oxygen <=> 11beta-Hydroxyandrost-4-ene-3,17-dione + Acetate + [Oxidized NADPH---hemoprotein reductase] + H2O (R13460, EC 1.14.14.32). Catalysed by steroid 17alpha-monooxygenase / 17alpha-hydroxyprogesterone deacetylase: CYP17A1.
Acyl-[acyl-carrier protein] + Malonyl-[acyl-carrier protein] <=> 3-Oxoacyl-[acyl-carrier protein] + CO2 + Acyl-carrier protein (R02768, EC 2.3.1.179). Catalysed by 3-oxoacyl-[acyl-carrier-protein] synthase II: OXSM.

## Other genes on the map
UQCRFS1 (100538539): cytochrome b-c1 complex subunit Rieske, mitochondrial [K00411; EC 7.1.1.8]
CYTB (5848005): cytochrome b [K00412]
UQCRC1 (100549893): cytochrome b-c1 complex subunit 1, mitochondrial [K00414]
UQCRC2 (100542032): cytochrome b-c1 complex subunit 2, mitochondrial [K00415]
UQCRH (100548098): cytochrome b-c1 complex subunit 6, mitochondrial [K00416]
UQCRB (104910408): cytochrome b-c1 complex subunit 7 [K00417]
UQCRQ (100548306): cytochrome b-c1 complex subunit 8 [K00418]
UQCR10 (146543202): ubiquinol-cytochrome c reductase subunit 9 [K00419]
UQCR11 (100549801): cytochrome b-c1 complex subunit 10 [K00420]
SCD5 (100543976): stearoyl-CoA desaturase 5 [K00507; EC 1.14.19.1]
SCD (100547172): acyl-CoA desaturase [K00507; EC 1.14.19.1]
100548173: galactosylgalactosylxylosylprotein 3-beta-glucuronosyltransferase 1-like [K00735; EC 2.4.1.135]
B3GAT1 (100550564): galactosylgalactosylxylosylprotein 3-beta-glucuronosyltransferase 1 isoform X3 [K00735; EC 2.4.1.135]
ST6GAL2 (100545097): beta-galactoside alpha-2,6-sialyltransferase 2 [K00779; EC 2.4.3.1]
ATP4B (100548075): potassium-transporting ATPase subunit beta [K01543; EC 7.2.2.19]
ATP12A (100550873): potassium-transporting ATPase alpha chain 2 [K01544; EC 7.2.2.19]
GLCE (100546915): D-glucuronyl C5-epimerase isoform X1 [K01793; EC 5.1.3.17]
ATP8 (5848000): ATP synthase F0 subunit 8 [K02125]
ATP6 (5848003): ATP synthase F0 subunit 6 [K02126]
ATP5PB (100550823): ATP synthase F(0) complex subunit B1, mitochondrial [K02127]
ATP5MC2 (100538920): LOW QUALITY PROTEIN: ATP synthase F(0) complex subunit C2, mitochondrial-like [K02128]
ATP5MC3 (100546780): ATP synthase F(0) complex subunit C3, mitochondrial [K02128]
ATP5MC1 (100548571): ATP synthase F(0) complex subunit C1, mitochondrial [K02128]
ATP5ME (104915203): ATP synthase subunit e, mitochondrial [K02129]
ATP5MF (104913416): ATP synthase subunit f, mitochondrial [K02130]
ATP5PF (100547868): ATP synthase-coupling factor 6, mitochondrial [K02131]
ATP5F1A (100545763): ATP synthase subunit alpha, mitochondrial [K02132]
100545914: ATP synthase subunit alpha, mitochondrial [K02132]
ATP5F1B (100538864): ATP synthase subunit beta, mitochondrial [K02133; EC 7.1.2.2]
ATP5F1D (100545663): ATP synthase subunit delta, mitochondrial [K02134]
ATP5F1E (100548980): ATP synthase subunit epsilon, mitochondrial [K02135]
ATP5F1C (100548528): ATP synthase subunit gamma, mitochondrial isoform X1 [K02136]
ATP5PO (100538872): ATP synthase subunit O, mitochondrial [K02137]
ATP5PD (100542245): ATP synthase subunit d, mitochondrial [K02138]
ATP5MG (100540816): ATP synthase subunit g, mitochondrial-like [K02140]
ATP6V1H (100547163): V-type proton ATPase subunit H [K02144]
100540888: LOW QUALITY PROTEIN: V-type proton ATPase catalytic subunit A-like [K02145; EC 7.1.2.2]
ATP6V1A (100542050): V-type proton ATPase catalytic subunit A [K02145; EC 7.1.2.2]
ATP6V0D2 (100540064): V-type proton ATPase subunit d 2 [K02146]
ATP6V0D1 (100546666): V-type proton ATPase subunit d 1 [K02146]
ATP6V1B2 (100544578): V-type proton ATPase subunit B, brain isoform [K02147]
ATP6V1C1 (100548796): V-type proton ATPase subunit C 1 [K02148]
ATP6V1C2 (100551354): V-type proton ATPase subunit C 2 [K02148]
ATP6V1D (100541148): V-type proton ATPase subunit D [K02149]
ATP6V1E1 (100545200): V-type proton ATPase subunit E 1 [K02150]
ATP6V1G1 (100538546): V-type proton ATPase subunit G 1 [K02152]
ATP6V1G3 (100546359): V-type proton ATPase subunit G 3 [K02152]
104916803: V-type proton ATPase subunit G 1-like [K02152]
ATP6V0E2 (104911986): V-type proton ATPase subunit e 2 [K02153]
ATP6V0E1 (104913270): V-type proton ATPase subunit e 1 [K02153]
ATP6V0A2 (100539317): V-type proton ATPase 116 kDa subunit a [K02154]
ATP6V0A4 (100547817): V-type proton ATPase 116 kDa subunit a [K02154]
TCIRG1 (100549264): V-type proton ATPase 116 kDa subunit a isoform X1 [K02154]
ATP6V0A1 (100549598): V-type proton ATPase 116 kDa subunit a isoform X2 [K02154]
ATP6V0C (100550867): V-type proton ATPase 16 kDa proteolipid subunit [K02155]
COX1 (5848012): cytochrome c oxidase subunit I [K02256; EC 7.1.1.9]
COX11 (104913817): cytochrome c oxidase assembly protein COX11, mitochondrial [K02258]
COX17 (100546173): cytochrome c oxidase copper chaperone [K02260]
COX2 (5848004): cytochrome c oxidase subunit II [K02261]
COX3 (5848010): cytochrome c oxidase subunit III [K02262]
COX4I1 (100538694): cytochrome c oxidase subunit 4 isoform 1, mitochondrial [K02263]
COX5A (100545745): cytochrome c oxidase subunit 5A, mitochondrial [K02264]
COX6A1 (723983): cytochrome c oxidase subunit 6A1, mitochondrial [K02266]
104917002: cytochrome c oxidase subunit 6B1 isoform X1 [K02267]
COX6C (100549107): cytochrome c oxidase subunit 6C [K02268]
COX7A2L (100542830): cytochrome c oxidase subunit 7A-related protein, mitochondrial [K02270]
COX7A2 (100548330): cytochrome c oxidase subunit 7A2, mitochondrial [K02270]
COX7B (723981): cytochrome c oxidase subunit 7B, mitochondrial [K02271]
COX7C (723978): cytochrome c oxidase subunit 7C, mitochondrial [K02272]
GNPDA2 (100546495): glucosamine-6-phosphate isomerase 2 [K02564; EC 3.5.99.6]
GNPDA1 (100550767): glucosamine-6-phosphate isomerase 1 [K02564; EC 3.5.99.6]
NDST1 (100548970): bifunctional heparan sulfate N-deacetylase/N-sulfotransferase 1 [K02576; EC 3.5.1.-, 2.8.2.8]
NDST2 (100541975): bifunctional heparan sulfate N-deacetylase/N-sulfotransferase 2 [K02577; EC 3.5.1.-, 2.8.2.8]
100539813: bifunctional heparan sulfate N-deacetylase/N-sulfotransferase 3 isoform X1 [K02578; EC 3.5.1.-, 2.8.2.8]
NDST4 (100542426): bifunctional heparan sulfate N-deacetylase/N-sulfotransferase 4 [K02579; EC 3.5.1.-, 2.8.2.8]
SLC33A1 (100546868): solute carrier family 33 (acetyl-CoA transporter), member 1 [K03372; EC 2.3.1.-]
ATP6V0B (100543528): V-type proton ATPase 21 kDa proteolipid subunit [K03661]
100541182: V-type proton ATPase subunit S1 [K03662]
ST3GAL6 (100541741): type 2 lactosamine alpha-2,3-sialyltransferase isoform X2 [K03792; EC 2.4.3.6]
NDUFS4 (100549240): NADH dehydrogenase [ubiquinone] iron-sulfur protein 4, mitochondrial [K03937]
NDUFS6 (100547258): NADH dehydrogenase [ubiquinone] iron-sulfur protein 6, mitochondrial [K03939]
NDUFV3 (100550118): NADH dehydrogenase [ubiquinone] flavoprotein 3, mitochondrial isoform X1 [K03944]
NDUFA1 (100543163): NADH dehydrogenase [ubiquinone] 1 alpha subcomplex subunit 1 [K03945]
NDUFA2 (104913213): NADH dehydrogenase [ubiquinone] 1 alpha subcomplex subunit 2 [K03946]
COXFA4 (100543520): cytochrome c oxidase subunit NDUFA4 [K03948]
NDUFA5 (100542412): NADH dehydrogenase [ubiquinone] 1 alpha subcomplex subunit 5 [K03949]
NDUFA6 (100549248): NADH dehydrogenase [ubiquinone] 1 alpha subcomplex subunit 6 [K03950]
NDUFA7 (100551441): NADH dehydrogenase [ubiquinone] 1 alpha subcomplex subunit 7 [K03951]
NDUFA8 (100538584): NADH dehydrogenase [ubiquinone] 1 alpha subcomplex subunit 8 [K03952]
NDUFA9 (100550374): NADH dehydrogenase [ubiquinone] 1 alpha subcomplex subunit 9, mitochondrial [K03953]
NDUFA10 (100545737): NADH dehydrogenase [ubiquinone] 1 alpha subcomplex subunit 10, mitochondrial isoform X1 [K03954]
NDUFA11 (109363710): NADH dehydrogenase [ubiquinone] 1 alpha subcomplex subunit 11 [K03956]
NDUFB1 (100551209): NADH dehydrogenase [ubiquinone] 1 beta subcomplex subunit 1 [K03957]
NDUFB2 (104911618): NADH dehydrogenase [ubiquinone] 1 beta subcomplex subunit 2, mitochondrial [K03958]
NDUFB3 (100541358): NADH dehydrogenase [ubiquinone] 1 beta subcomplex subunit 3 [K03959]
NDUFB4 (100544850): LOW QUALITY PROTEIN: NADH dehydrogenase [ubiquinone] 1 beta subcomplex subunit 4 [K03960]
NDUFB5 (100548912): NADH dehydrogenase [ubiquinone] 1 beta subcomplex subunit 5, mitochondrial [K03961]
NDUFB6 (104913465): NADH dehydrogenase [ubiquinone] 1 beta subcomplex subunit 6 [K03962]
NDUFB7 (100546911): NADH dehydrogenase [ubiquinone] 1 beta subcomplex subunit 7 [K03963]
NDUFB8 (100544912): NADH dehydrogenase [ubiquinone] 1 beta subcomplex subunit 8, mitochondrial [K03964]
NDUFB9 (100547319): NADH dehydrogenase [ubiquinone] 1 beta subcomplex subunit 9 [K03965]
NDUFB10 (100542491): NADH dehydrogenase [ubiquinone] 1 beta subcomplex subunit 10 [K03966]
NDUFC1 (104910528): NADH dehydrogenase [ubiquinone] 1 subunit C1, mitochondrial [K03967]
NDUFC2 (100542465): NADH dehydrogenase [ubiquinone] 1 subunit C2 [K03968]
PIGK (100540443): GPI-anchor transamidase subunit K [K05290]
PIGS (100543641): GPI-anchor transamidase subunit S [K05291]
PIGT (100549288): GPI-anchor transamidase subunit T [K05292]
PIGU (100538551): GPI-anchor transamidase subunit U [K05293]
CYCS (100549365): cytochrome c [K08738]

This pathway is Metabolic pathways - Meleagris gallopavo (turkey).
KEGG pathway mgp01100
